Fatty Acid Degradation in Bacillus subtilis subsp. subtilis str. 168
Subsystem of 224308.43 (emmamglass/ProbioticsAndWomensHealth), a genome-scale metabolic model of Bacillus subtilis subsp. subtilis str. 168. It holds 6 reactions and 20 genes.
The model file names no subsystems; reactions are grouped by the subsystem or pathway that their identifiers have in BiGG, VMH, KEGG or MetaCyc, so a group may be only a fragment of its pathway.
Identifiers like bsu:BSU10350 are KEGG genes, often of other species, which seem to stand in for this genome's matching genes.

1. Acetyl-Coa C-Acyltransferase, Putative / 3-Ketoacyl-Coa Thiolase, Putative (rxn31210_c), EC 2.3.1.9
   2 Acetyl-CoA ⇌ Acetoacetyl-CoA + CoA  (cytosol)
   Genes: bsu:BSU10350 or bsu:BSU24170

2. Long-Chain-3-Hydroxyacyl-Coa Dehydrogenase (rxn27455_c), EC 1.1.1.211, 1.1.1.35
   NAD + (S)-3-Hydroxybutyryl-CoA ⇌ NADH + H+ + Acetoacetyl-CoA  (cytosol)
   Genes: bsu:BSU32840

3. Butanoyl-CoA:oxygen 2-oxidoreductase (rxn31412_c), EC 1.3.3.6, 1.3.8.1, 1.3.99.-
   FAD + Butyryl-CoA ⇌ FADH2 + Crotonyl-CoA  (cytosol)
   Genes: eat:EAT1b_0815 or taf:THA_730 or oih:OB1695 or bae:BATR1942_16545 or nmk:CHR53_27210 or ctc:CTC_01387

4. Probable Enoyl-Coa Hydratase/Isomerase (rxn34630_c), EC 4.2.1.-, 4.2.1.17, 4.2.1.55
   Crotonyl-CoA + H2O ⇌ (S)-3-Hydroxybutyryl-CoA  (cytosol)
   Genes: bsu:BSU28540 or dex:HWD60_13890

5. primary_alcohol:NAD+ oxidoreductase (rxn05871_c), EC 1.1.1.1, 1.1.1.71
   1-Alcohol + NAD ⇌ NADH + H+ + RCHO  (cytosol)
   Genes: bul:BW21_1944 or mdx:BTO20_12475 or bht:DIC78_08285 or aae:aq_1240 or bsu:BSU26970

6. Aldehyde:NAD+ oxidoreductase (rxn15053_c), EC 1.2.1.3, 1.2.1.5
   H2O + NAD + RCHO ⇌ Fatty acid + NADH + 2 H+  (cytosol)
   Genes: bsu:BSU38830 or bsu:BSU37960 or bsu:BSU19310 or bsu:BSU39860

Genes: bsu:BSU10350, bsu:BSU24170, bsu:BSU28540, dex:HWD60_13890, eat:EAT1b_0815, taf:THA_730, oih:OB1695, bae:BATR1942_16545, nmk:CHR53_27210, ctc:CTC_01387, bsu:BSU38830, bsu:BSU37960, bsu:BSU19310, bsu:BSU39860, bul:BW21_1944, mdx:BTO20_12475, bht:DIC78_08285, aae:aq_1240, bsu:BSU26970, bsu:BSU32840